Generated by homology with MetaCyc database (JunGeng/Microbiota-D3): TCA cycle V (2-oxoglutarate:ferredoxin oxidoreductase)
Organism: Bacteroides caccae
6 reactions and 10 genes.

reaction | equation | compartment | EC | gene rule | PMID
fumarase;fumarate hydratase;fumarase C;fumarase A;fumarase B | (S)-malate <-> fumarate + H2O | system | 4.2.1.2 | WP_005678646.1 | -
2-oxoglutarate synthase;2-oxoglutarate:acceptor oxidoreductase;2-oxoglutarate:ferredoxin oxidoreductase | 2-oxoglutarate + CoA + 2 Oxidized-ferredoxins <-> CO2 + H+ + 2 Reduced-ferredoxins + succinyl-CoA | system | 1.2.7.3 | WP_005675235.1 or WP_005675236.1 or WP_005677852.1 or WP_005677854.1 | -
succinyl-CoA synthetase (ADP-forming);succinate-CoA ligase;Succinyl-CoA ligase;succinyl-CoA ligase | ATP + CoA + succinate <-> ADP + phosphate + succinyl-CoA | system | 6.2.1.5 | WP_005675925.1 or WP_005675926.1 | -
malate dehydrogenase;malate dehydrogenase (NAD-linked);malate dehydrogenase (NAD) | (S)-malate + NAD+ <-> NADH + oxaloacetate + H+ | system | 1.1.1.37 | WP_005679185.1 | -
citrate synthase | acetyl-CoA + oxaloacetate + H2O -> citrate + CoA + H+ | system | 2.3.3.16, 2.3.3.1 | WP_005678864.1 | -
citrate hydro-lyase;citrate dehydratase;citrate hydro-lyase (cis-aconitate-forming);aconitase;aconitate hydratase;Cytoplasmic aconitate hydratase | citrate <-> cis-aconitate + H2O | system | - | WP_005678862.1 | -

Genes: WP_005678646.1, WP_005678864.1, WP_005678862.1, WP_005675235.1, WP_005675236.1, WP_005677852.1, WP_005677854.1, WP_005675925.1, WP_005675926.1, WP_005679185.1